SRR9275276.asm1 (Gibbons-Lab/2021_microbiome_course_data): Transport, extracellular
Organism: an organism or community that the file does not name
37 reactions and 30 genes.
The model file names no subsystems; reactions are grouped by the subsystem or pathway that their identifiers have in BiGG, VMH, KEGG or MetaCyc, so a group may be only a fragment of its pathway.

1. Acetaldehyde reversible transport
   Acetaldehyde [extracellular space] ⇌ Acetaldehyde [cytosol]
   Genes: none (spontaneous)
   MetaNetX MNXR95212

2. Transport of N-Acetyl-L-Glutamate, Diffusion
   N-Acetyl-L-glutamate [cytosol] ⇌ N-Acetyl-L-glutamate [extracellular space]

3. L alanine reversible transport via proton symport
   L-Alanine [extracellular space] + H+ [extracellular space] → L-Alanine [cytosol] + H+ [cytosol]
   Genes: k141_89_222
   Rhea 29443, 29444; MetaNetX MNXR95704

4. Alanine-Sodium symporter
   L-Alanine [extracellular space] + Sodium [extracellular space] → L-Alanine [cytosol] + Sodium [cytosol]
   Genes: k141_15_20 or k141_38_50 or k141_40_72 or k141_89_222
   Rhea 29283, 29284; MetaNetX MNXR95692

5. L arganine reversible transport via proton symport
   L-Arginine [extracellular space] + H+ [extracellular space] → L-Arginine [cytosol] + H+ [cytosol]
   Genes: k141_40_72
   MetaNetX MNXR95953

6. ARGtiDF
   L-Arginine [extracellular space] ⇌ L-Arginine [cytosol]
   Genes: k141_40_72
   Rhea 32143, 32144; MetaNetX MNXR95951

7. L-asparagine transport in via sodium symport
   L-Asparagine [extracellular space] + Sodium [extracellular space] → L-Asparagine [cytosol] + Sodium [cytosol]
   Genes: k141_15_20
   MetaNetX MNXR96057

8. Benzoate transport (diffusion)
   Benzoate [extracellular space] ⇌ Benzoate [cytosol]
   Genes: none (spontaneous)
   Rhea 32811, 32812; MetaNetX MNXR96370

9. CAATPS
   ATP [cytosol] + 2 Calcium [cytosol] + H2O [cytosol] → ADP [cytosol] + 2 Calcium [extracellular space] + H+ [extracellular space] + Phosphate [cytosol]
   Genes: k141_93_119
   MetaNetX MNXR96438

10. CO2 transporter via diffusion
   CO2 [extracellular space] ⇌ CO2 [cytosol]
   Genes: k141_37_104 (can also be spontaneous)
   MetaNetX MNXR96810

11. Deoxyribose transport via ABC system
   ATP [cytosol] + Deoxyribose [extracellular space] + H2O [cytosol] → ADP [cytosol] + Deoxyribose [cytosol] + H+ [cytosol] + Phosphate [cytosol]
   Genes: k141_37_207 and k141_68_2
   MetaNetX MNXR97782

12. Iron  II  transport
   Fe2+ [extracellular space] → Fe2+ [cytosol]
   Genes: k141_15_141 or k141_28_51 or k141_87_58 or k141_89_217
   Rhea 28486, 28487; MetaNetX MNXR99505

13. Glycoaldehydye reversible transport
   Glycolaldehyde [extracellular space] ⇌ Glycolaldehyde [cytosol]
   MetaNetX MNXR100061

14. D-glucose transport in via proton symport
   D-Glucose [extracellular space] + H+ [extracellular space] → D-Glucose [cytosol] + H+ [cytosol]
   Genes: k141_33_55 or k141_89_20
   MetaNetX MNXR100238

15. Glycerol transport via channel
   Glycerol [cytosol] ⇌ Glycerol [extracellular space]
   Genes: k141_37_104
   Rhea 29675, 29676; MetaNetX MNXR100343

16. Glycine reversible transport via proton symport
   Glycine [extracellular space] + H+ [extracellular space] → Glycine [cytosol] + H+ [cytosol]
   Genes: k141_89_222
   Rhea 28899, 28900; MetaNetX MNXR100368

17. Glycine transport via sodium symport
   Glycine [extracellular space] + Sodium [extracellular space] → Glycine [cytosol] + Sodium [cytosol]
   Genes: k141_15_20 or k141_38_50
   MetaNetX MNXR100351

18. Guanine transport
   Guanine [extracellular space] ⇌ Guanine [cytosol]
   Genes: k141_78_35
   MetaNetX MNXR100465

19. H2O transport via diffusion
   H2O [extracellular space] ⇌ H2O [cytosol]
   Genes: k141_37_104 or k141_63_68 or k141_89_20 (can also be spontaneous)
   Rhea 29667, 29668; MetaNetX MNXR98641

20. Potassium reversible transport  via proton symport
   H+ [extracellular space] + Potassium [extracellular space] → H+ [cytosol] + Potassium [cytosol]
   Genes: k141_23_27 or (k141_23_27 and k141_33_12)
   Rhea 28490, 28491; MetaNetX MNXR100951

21. LYStiDF
   L-Lysine [extracellular space] ⇌ L-Lysine [cytosol]
   Genes: k141_40_72
   MetaNetX MNXR101269

22. D mannose transport in via proton symport
   H+ [extracellular space] + D-Mannose [extracellular space] → H+ [cytosol] + D-Mannose [cytosol]
   Genes: k141_61_23
   MetaNetX MNXR101403

23. Sodium transport (uniport)
   Sodium [extracellular space] → Sodium [cytosol]
   Genes: k141_63_68 or k141_89_20
   Rhea 34963, 34964; MetaNetX MNXR101804

24. Sodium proton antiporter  HNA is 11
   H+ [extracellular space] + Sodium [cytosol] → H+ [cytosol] + Sodium [extracellular space]
   Genes: k141_23_72 or k141_56_53 or k141_64_12 or k141_89_178
   Rhea 29419, 29420; MetaNetX MNXR101803

25. Ammonia reversible transport
   Ammonium [extracellular space] ⇌ Ammonium [cytosol]
   Genes: k141_78_136
   Rhea 28747, 28748; MetaNetX MNXR101950

26. NO transport (diffusion)
   Nitric oxide [extracellular space] ⇌ Nitric oxide [cytosol]
   MetaNetX MNXR101998

27. Octadecenoate  n C181  transport in via uniport
   Octadecenoate (n-C18:1) [extracellular space] ⇌ Octadecenoate (n-C18:1) [cytosol]
   Rhea 33655, 33656; MetaNetX MNXR99110

28. Ornithine transport via diffusion
   Ornithine [extracellular space] ⇌ Ornithine [cytosol]
   Genes: k141_40_72
   MetaNetX MNXR102223

29. Phenylacetaldehyde transport  extracellular
   Phenylacetaldehyde [cytosol] ⇌ Phenylacetaldehyde [extracellular space]
   MetaNetX MNXR102312

30. Heme transport
   Protoheme [extracellular space] ⇌ Protoheme [cytosol]
   MetaNetX MNXR102625

31. Phosphate reversible transport via symport
   H+ [extracellular space] + Phosphate [extracellular space] → H+ [cytosol] + Phosphate [cytosol]
   Genes: k141_30_100
   Rhea 29939, 29940; MetaNetX MNXR102872

32. Spermidine transport in via proton antiport
   H+ [extracellular space] + Spermidine [cytosol] → H+ [cytosol] + Spermidine [extracellular space]
   Genes: k141_64_175
   Rhea 28735, 28736; MetaNetX MNXR104497

33. Succinate transport via proton symport
   H+ [extracellular space] + Succinate [extracellular space] → H+ [cytosol] + Succinate [cytosol]
   Genes: k141_17_35
   MetaNetX MNXR104622

34. Thymine reversible transport via facilated diffusion
   Thymine [extracellular space] ⇌ Thymine [cytosol]
   Genes: k141_78_35
   MetaNetX MNXR104853

35. Uracil transport via facilated diffusion
   Uracil [extracellular space] ⇌ Uracil [cytosol]
   Genes: k141_78_35
   Rhea 27318, 27319; MetaNetX MNXR105147

36. Urea transport via facilitate diffusion
   Urea [extracellular space] ⇌ Urea [cytosol]
   Genes: k141_63_68 or k141_89_20 or k141_89_256
   Rhea 32799, 32800; MetaNetX MNXR105156

37. D xylose reversible transport
   D-Xylose [extracellular space] ⇌ D-Xylose [cytosol]
   Genes: k141_20_2 or k141_57_50
   MetaNetX MNXR105270

Genes: k141_89_222, k141_15_20, k141_38_50, k141_40_72, k141_93_119, k141_37_104, k141_37_207, k141_68_2, k141_15_141, k141_28_51, k141_87_58, k141_89_217, k141_33_55, k141_89_20, k141_78_35, k141_63_68, k141_23_27, k141_33_12, k141_61_23, k141_23_72, k141_56_53, k141_64_12, k141_89_178, k141_78_136, k141_30_100, k141_64_175, k141_17_35, k141_89_256, k141_20_2, k141_57_50